Arginine and proline metabolism in an organism or community that the file does not name
Subsystem of bin93.mdl (vicru93/Community-scale-metabolic-modelling-in-AD), a genome-scale metabolic model of an organism or community that the file does not name. It holds 21 reactions and 28 genes.
The model file names no subsystems; reactions are grouped by the subsystem or pathway that their identifiers have in BiGG, VMH, KEGG or MetaCyc, so a group may be only a fragment of its pathway.

- H+ + Carbamoylphosphate + N2-Succinyl-L-ornithine → Phosphate + N-Succinyl-L-citrulline in the cytosol. carbamoyl-phosphate:N2-succinyl-L-ornithine carbamoyltransferase (EC 2.1.3.11), encoded by bin93.fa_assembly.RAST.CDS.2246 and bin93.fa_assembly.RAST.CDS.2246_mRNA.
- FAD + L-Proline ⇌ FADH2 + 1-Pyrroline-5-carboxylate in the cytosol. Proline dehydrogenase (EC 1.5.99.8), encoded by bin93.fa_assembly.RAST.CDS.1863.
- NADP + L-Proline ⇌ NADPH + 2 H+ + 1-Pyrroline-5-carboxylate in the cytosol. L-Proline:NADP+ 5-oxidoreductase (EC 1.5.1.2), encoded by bin93.fa_assembly.RAST.CDS.1970_mRNA and bin93.fa_assembly.RAST.CDS.1970.
- NAD + L-Proline ⇌ NADH + 2 H+ + 1-Pyrroline-5-carboxylate in the cytosol. L-Proline:NAD+ 5-oxidoreductase (EC 1.5.1.2), encoded by bin93.fa_assembly.RAST.CDS.1970_mRNA and bin93.fa_assembly.RAST.CDS.1970.
- L-Arginine + H+ → CO2 + Agmatine in the cytosol. L-arginine carboxy-lyase (agmatine-forming) (EC 4.1.1.19), encoded by bin93.fa_assembly.RAST.CDS.465_mRNA and bin93.fa_assembly.RAST.CDS.465.
- H2O + Agmatine → NH3 + N-Carbamoylputrescine in the cytosol. Agmatine iminohydrolase (EC 3.5.3.12), encoded by bin93.fa_assembly.RAST.CDS.1202 and bin93.fa_assembly.RAST.CDS.1202_mRNA.
- H2O + 2 H+ + N-Carbamoylputrescine → CO2 + NH3 + Putrescine in the cytosol. N-Carbamoylputrescine amidohydrolase (EC 3.5.1.53), encoded by bin93.fa_assembly.RAST.CDS.1509_mRNA and bin93.fa_assembly.RAST.CDS.1509.
- Acetyl-CoA + Putrescine → CoA + H+ + N-Acetylputrescine in the cytosol. acetyl-CoA:putrescine N-acetyltransferase (EC 2.3.1.57), encoded by bin93.fa_assembly.RAST.CDS.1126 and bin93.fa_assembly.RAST.CDS.1126_mRNA.
- NADPH + H+ + Putrescine + L-Aspartate4-semialdehyde ⇌ H2O + NADP + (2S)-2-amino-5-[(3-aminopropyl)amino]pentanoate in the cytosol. carboxyspermidine:NADP+ oxidoreductase (EC 1.5.1.43, 1.5.1.-), encoded by bin93.fa_assembly.RAST.CDS.1293_mRNA and bin93.fa_assembly.RAST.CDS.1293.
- H+ + (2S)-2-amino-5-[(3-aminopropyl)amino]pentanoate → CO2 + Spermidine in the cytosol. carboxyspermidine carboxy-lyase (spermidine-forming) (EC 4.1.1.-, 4.1.1.96), encoded by bin93.fa_assembly.RAST.CDS.924 and bin93.fa_assembly.RAST.CDS.924_mRNA.
- Acetyl-CoA + Spermidine → CoA + H+ + N8-Acetylspermidine in the cytosol. Spermidine acetyltransferase (N8) (EC 2.3.1.57), encoded by bin93.fa_assembly.RAST.CDS.1126 and bin93.fa_assembly.RAST.CDS.1126_mRNA.
- H2O + NADP + 4-Aminobutanal → NADPH + 2 H+ + GABA in the cytosol. 4-Aminobutyraldehyde:NAD+ oxidoreductase (EC 1.2.1.3), encoded by bin93.fa_assembly.RAST.CDS.351 and bin93.fa_assembly.RAST.CDS.351_mRNA.
- H2O + NAD + 4-Aminobutanal → NADH + 2 H+ + GABA in the cytosol. 4-aminobutanal:NAD+ 1-oxidoreductase (EC 1.2.1.3, 1.2.1.-, 1.2.1.19), encoded by bin93.fa_assembly.RAST.CDS.351 and bin93.fa_assembly.RAST.CDS.351_mRNA.
- NADPH + H+ + n-acetylglutamyl-phosphate → NADP + Phosphate + 2-Acetamido-5-oxopentanoate in the cytosol. N-acetyl-L-glutamate-5-semialdehyde:NADP+ 5-oxidoreductase (phosphrylating) (EC 1.2.1.38), encoded by bin93.fa_assembly.RAST.CDS.1968_mRNA and bin93.fa_assembly.RAST.CDS.1968.
- Phosphocreatine → Phosphate + Creatinine in the cytosol. rxn05129, no gene assigned.
- ATP + L-Glutamate → ADP + L-Glutamyl 5-phosphate in the cytosol. ATP:L-glutamate 5-phosphotransferase (EC 2.7.2.11), encoded by bin93.fa_assembly.RAST.CDS.1971.
- NADPH + H+ + L-Glutamyl 5-phosphate → NADP + Phosphate + L-Glutamate5-semialdehyde in the cytosol. L-glutamate-5-semialdehyde:NADP+ 5-oxidoreductase (phosphorylating) (EC 1.2.1.41), encoded by bin93.fa_assembly.RAST.CDS.2247 and bin93.fa_assembly.RAST.CDS.1972 and bin93.fa_assembly.RAST.CDS.2247_mRNA and bin93.fa_assembly.RAST.CDS.1972_mRNA.
- H2O + NAD + L-Glutamate5-semialdehyde → NADH + L-Glutamate + 2 H+ in the cytosol. L-Glutamate 5-semialdehyde:NAD+ oxidoreductase (EC 1.5.1.12, 1.2.1.88), encoded by (bin93.fa_assembly.RAST.CDS.1135 and bin93.fa_assembly.RAST.CDS.1135_mRNA) or (bin93.fa_assembly.RAST.CDS.1135 and bin93.fa_assembly.RAST.CDS.1863).
- L-Glutamate + L-Glutamate5-semialdehyde → 2-Oxoglutarate + Ornithine in the cytosol. L-Ornithine:2-oxo-acid aminotransferase (EC 2.6.1.13), no gene assigned.
- Ornithine + Carbamoylphosphate → Phosphate + H+ + Citrulline in the cytosol. Carbamoyl-phosphate:L-ornithine carbamoyltransferase (EC 2.1.3.3), no gene assigned.
- L-Glutamate5-semialdehyde → H2O + H+ + 1-Pyrroline-5-carboxylate in the cytosol. L-glutamate 5-semialdehyde dehydratase (spontaneous), no gene assigned.

Genes: bin93.fa_assembly.RAST.CDS.1971, bin93.fa_assembly.RAST.CDS.2246, bin93.fa_assembly.RAST.CDS.2246_mRNA, bin93.fa_assembly.RAST.CDS.1126, bin93.fa_assembly.RAST.CDS.1126_mRNA, bin93.fa_assembly.RAST.CDS.1863, bin93.fa_assembly.RAST.CDS.465_mRNA, bin93.fa_assembly.RAST.CDS.465, bin93.fa_assembly.RAST.CDS.1970_mRNA, bin93.fa_assembly.RAST.CDS.1970, bin93.fa_assembly.RAST.CDS.1509_mRNA, bin93.fa_assembly.RAST.CDS.1509, bin93.fa_assembly.RAST.CDS.351, bin93.fa_assembly.RAST.CDS.351_mRNA, bin93.fa_assembly.RAST.CDS.2247, bin93.fa_assembly.RAST.CDS.1972, bin93.fa_assembly.RAST.CDS.2247_mRNA, bin93.fa_assembly.RAST.CDS.1972_mRNA, bin93.fa_assembly.RAST.CDS.1968_mRNA, bin93.fa_assembly.RAST.CDS.1968, bin93.fa_assembly.RAST.CDS.1135, bin93.fa_assembly.RAST.CDS.1135_mRNA, bin93.fa_assembly.RAST.CDS.1202, bin93.fa_assembly.RAST.CDS.1202_mRNA, bin93.fa_assembly.RAST.CDS.924, bin93.fa_assembly.RAST.CDS.924_mRNA, bin93.fa_assembly.RAST.CDS.1293_mRNA, bin93.fa_assembly.RAST.CDS.1293